AGORA2 Helicobacter pylori GAM231Ai: Miscellaneous
Organism: Helicobacter pylori GAM231Ai
11 reactions and 22 genes.
Reactions are grouped by the subsystem they have in other AGORA2 strains.

reaction | equation | compartment | EC | gene rule | PMID
AMDH: Amide hydrolase | Amide + H2O <=> R total + Ammonium | cytoplasm | - | HMPREF1405_RS04790 | -
CSDPGS: cyclic 2,3-diphosphoglycerate synthase | 2,3-bisphosphonato-D-glycerate(5-) + ATP + H+ <=> ADP + Cyclic 2,3-bisphospho-D-glycerate + phosphate | cytoplasm | - | HMPREF1405_RS06115 | -
GLYALDPP: D-Glyceraldehyde 3-phosphate phosphatase | L-arginine + Glyceraldehyde 3-phosphate <=> H+ + L-N2-(2-Carboxyethyl)arginine + phosphate | cytoplasm | - | WP_001942129.1 or HMPREF1405_RS07355 | -
H2CO3D: Carboxylic Acid Dissociation | CO2 + H2O <=> H+ + Bicarbonate | cytoplasm | 4.2.1.1 | HMPREF1405_RS02700 or HMPREF1405_RS08685 or WP_001941380.1 | -
HMR_9520: S-Adenosyl-L-Methionine:tRNA Guanine N7-Methyltransferase; | tRNA-Containing-N7-Methylguanine + S-Adenosyl-L-homocysteine + H+ <=> tRNA-Guanine + S-Adenosyl-L-methionine | cytoplasm | 2.1.1.33 | WP_001941599.1 or WP_001941453.1 or WP_001941810.1 or WP_001941645.1 or WP_001942424.1 or WP_001941611.1 or WP_001941820.1 | -
HMR_9522: Aminoacyl-tRNA Aminoacylhydrolase | N-Substituted-Aminoacyl-tRNA + H2O => N-Substituted-Amino-Acid + tRNA | cytoplasm | 3.1.1.29 | HMPREF1405_RS08280 | -
OHNADOR: alcohol:NAD+ oxidoreductase | 2-Hydroxymethylnaphthalene + NAD+ <=> 2-Naphthaldehyde + H+ + NADH | cytoplasm | - | WP_025449862.1 or WP_025454063.1 or HMPREF1405_RS03040 or HMPREF1405_RS02565 | -
OHOR: alcohol:NAD+ oxidoreductase | 1-Hydroxymethylnaphthalene + NAD+ <=> 1-Naphthaldehyde + H+ + NADH | cytoplasm | - | WP_025454063.1 or WP_025449862.1 or HMPREF1405_RS02565 or HMPREF1405_RS03040 | -
POHNADOR: primary_alcohol:NAD+ oxidoreductase | Primary alcohol + NAD+ <=> Aldehyde + H+ + NADH | cytoplasm | - | WP_025454063.1 or WP_025449862.1 or HMPREF1405_RS03040 or HMPREF1405_RS02565 | -
PRDX: Peroxidase (Multiple Substrates) | Hydrogen peroxide + methanol => formaldehyde + 2 H2O | cytoplasm | 1.11.1.21, 1.11.1.6, 1.11.1.7 | WP_000247328.1 or HMPREF1405_RS08350 or HMPREF1405_RS06755 | -
SOHOR: Secondary_alcohol:NAD+ oxidoreductase | Secondary alcohol + NAD+ <=> H+ + Ketone + NADH | cytoplasm | - | WP_025454063.1 or WP_025449862.1 or HMPREF1405_RS03040 or HMPREF1405_RS02565 | -